Path2Models BMID000000140217: Nicotinate and nicotinamide metabolism
Organism: Janthinobacterium sp. (strain Marseille)
20 reactions and 26 genes.
The model assigns no subsystems; reactions are grouped by the KEGG pathway of their KEGG reaction, so a group may be only a fragment of its pathway. Arrows are two-way because the pipeline did not curate directions.

- H(+) + hydrogen peroxide + Iminoaspartate ⇌ dioxygen + L-aspartate(1-) in the intracellular. L-aspartate:oxygen oxidoreductase (EC 1.4.3.16), encoded by mma_1997 or MetaCyc_GJ8U_2034_MONOMER. KEGG R00481.
- H(+) + H(+) + Iminoaspartate + NADPH ⇌ L-aspartate(1-) + NADP(+) in the intracellular. L-aspartate:NADP+ oxidoreductase (deaminating) (EC 1.4.1.21), encoded by mma_1997. KEGG R07407.
- H(+) + H(+) + NADH(2-) + Iminoaspartate ⇌ L-aspartate(1-) + NAD(+) in the intracellular. L-aspartate:NAD+ oxidoreductase (deaminating) (EC 1.4.1.21), encoded by mma_1997. KEGG R07410.
- H2O + ATP + deamido-NAD(2-) + L-glutamine zwitterion ⇌ H(+) + diphosphate(3-) + AMP + NAD(+) + L-glutamate in the intracellular. Deamido-NAD+:L-glutamine amido-ligase (AMP-forming) (EC 6.3.1.5, 6.3.5.1), encoded by mma_1150 or mma_1655 or MetaCyc_GJ8U_1171_MONOMER or MetaCyc_GJ8U_1692_MONOMER. KEGG R00257.
- H(+) + diphosphate(3-) + AMP + NAD(+) ⇌ NH4(+) + ATP + deamido-NAD(2-) in the intracellular. deamido-NAD+:ammonia ligase (AMP-forming) (EC 6.3.1.5, 6.3.5.1), encoded by mma_1655 or mma_1150 or MetaCyc_GJ8U_1692_MONOMER. KEGG R00189.
- H(+) + nicotinate beta-D-ribonucleotide + ATP ⇌ diphosphate(3-) + deamido-NAD(2-) in the intracellular. ATP:nicotinamide-nucleotide adenylyltransferase (EC 2.7.7.1, 2.7.7.18), encoded by mma_0541 or MetaCyc_GJ8U_551_MONOMER. KEGG R03005.
- 2 H(+) + 5-phosphoribosyl diphosphate + quinolinate(2-) ⇌ diphosphate(3-) + CO(2) + nicotinate beta-D-ribonucleotide in the intracellular. Nicotinate-nucleotide:pyrophosphate phosphoribosyltransferase (carboxylating) (EC 2.4.2.19), encoded by mma_1999 or MetaCyc_GJ8U_2036_MONOMER. KEGG R03348.
- nicotinate beta-D-ribonucleotide + H2O ⇌ beta-D-ribosylnicotinate + phosphate in the intracellular. Nicotinate D-ribonucleotide phosphohydrolase (EC 3.1.3.5), encoded by mma_0612 or mma_2137. KEGG R03346.
- H(+) + nicotinate + 5-phosphoribosyl diphosphate ⇌ diphosphate(3-) + nicotinate beta-D-ribonucleotide in the intracellular. Nicotinate D-ribonucleotide:diphosphate phosphoribosyltransferase (EC 2.4.2.11), encoded by mma_0027 or MetaCyc_GJ8U_27_MONOMER. KEGG R01724.
- H2O + beta-nicotinamide D-ribonucleotide ⇌ NH4(+) + nicotinate beta-D-ribonucleotide in the intracellular. Nicotinamide-D-ribonucleotide amidohydrolase (EC 3.5.1.42), encoded by MetaCyc_GJ8U_623_MONOMER. KEGG R02322.
- H2O + nicotinamide ⇌ NH4(+) + nicotinate in the intracellular. Nicotinamide amidohydrolase (EC 3.5.1.19), encoded by MetaCyc_GJ8U_678_MONOMER or MetaCyc_GJ8U_787_MONOMER. KEGG R01268.
- H(+) + ATP + beta-nicotinamide D-ribonucleotide ⇌ diphosphate(3-) + NAD(+) in the intracellular. ATP:nicotinamide-nucleotide adenylyltransferase (EC 2.7.7.1, 2.7.7.18), encoded by mma_0541. KEGG R00137.
- H(+) + NADP(+) + ADP ⇌ ATP + NAD(+) in the intracellular. ATP:NAD+ 2'-phosphotransferase (EC 2.7.1.23), encoded by mma_2887 or mma_0376 or mma_0377 or MetaCyc_GJ8U_2932_MONOMER. KEGG R00104.
- NADPH + NAD(+) ⇌ NADH(2-) + NADP(+) in the intracellular. NADPH:NAD+ oxidoreductase (EC 1.6.1.1, 1.6.1.2), encoded by mma_0376 or mma_0377 or mma_2887 or MetaCyc_GJ8U_383_MONOMER or MetaCyc_GJ8U_384_MONOMER. KEGG R00112.
- H2O + NADP(+) ⇌ NAD(+) + phosphate in the intracellular. NADP+ 2'-phosphohydrolase (EC 3.1.3.-), no gene assigned. KEGG R00118.
- H2O + NAD(+) ⇌ H(+) + nicotinamide + ADP-D-ribose in the intracellular. NAD nucleosidase, mitochondrial (EC 3.2.2.5, 3.2.2.6, 3.5.1.-), no gene assigned. KEGG R00102.
- H2O + beta-nicotinamide D-ribonucleotide ⇌ H(+) + nicotinamide + D-ribose 5-phosphate in the intracellular. Nicotinamide D-ribonucleotide phosphoribohydrolase (EC 3.2.2.14), no gene assigned. KEGG R01270.
- H2O + NAD(+) ⇌ 2 H(+) + AMP + beta-nicotinamide D-ribonucleotide in the intracellular. NAD+ phosphohydrolase (EC 3.6.1.22, 3.6.1.9, 6.5.1.2), no gene assigned. KEGG R00103.
- H2O + beta-nicotinamide D-ribonucleotide ⇌ beta-nicotinamide D-riboside + phosphate in the intracellular. Nicotinamide ribonucleotide phosphohydrolase (EC 3.1.3.5), encoded by mma_0612 or mma_2137 or MetaCyc_GJ8U_628_MONOMER. KEGG R02323.
- Iminoaspartate + glycerone phosphate ⇌ 2 H2O + quinolinate(2-) + phosphate in the intracellular. glycerone phosphate:iminosuccinate alkyltransferase (cyclizing) (EC 2.5.1.72), encoded by mma_2000 or MetaCyc_GJ8U_2037_MONOMER. KEGG R04292.